One subsystem of Parabacteroides_goldsteinii_strain_BFG_241 (FreilichLab/Supplementary_methanogenesis), a genome-scale metabolic model of Parabacteroides goldsteinii: 5 reactions and 9 genes.
The model file names no subsystems; reactions are grouped by the subsystem or pathway that their identifiers have in BiGG, VMH, KEGG or MetaCyc, so a group may be only a fragment of its pathway.

1. L aspartate 1 carboxy lyase beta alanine forming, EC 4.1.1.11, 4.1.1.15
   H+ + L-Aspartate -> beta-Alanine + CO2  (cytosol_0)
   Genes: fig_6666666_927559_peg_2296 or fig_6666666_927559_peg_4578 or fig_6666666_927559_peg_40

2. Pantoate beta alanine ligase AMP forming, EC 6.3.2.1
   beta-Alanine + Pantoate + ATP -> AMP + PAN + PPi  (cytosol_0)
   Genes: fig_6666666_927559_peg_39

3. 3 aminopropanal NAD plus oxidoreductase, EC 1.2.1.-, 1.2.1.19, 1.2.1.3
   2 H+ + beta-Alanine + NADH <-> 3-Aminopropanal + H2O + NAD  (cytosol_0)
   Genes: fig_6666666_927559_peg_1290 or fig_6666666_927559_peg_170

4. N-Acetyl-beta-alanine amidohydrolase, EC 3.5.1.21
   H2O + N-Acetyl-beta-alanine <-> beta-Alanine + Acetate  (cytosol_0)
   Genes: fig_6666666_927559_peg_2832 or fig_6666666_927559_peg_2833

5. beta alanyl CoA ammonia lyase acryloyl CoA forming, EC 4.3.1.6
   beta-Alanyl-CoA <-> Acrylyl-CoA + NH3  (cytosol_0)
   Genes: fig_6666666_927559_peg_3606

Subsystem: beta-Alanine metabolism